Alternate Carbon Metabolism in Escherichia coli (genome 562.45845) (part 2 of 2)
Subsystem of BiGGr 562_45845, a genome-scale metabolic model of Escherichia coli (genome 562.45845). It holds 208 reactions and 193 genes.
The model file names no subsystems; reactions are grouped by the subsystem or pathway that their identifiers have in BiGG, VMH, KEGG or MetaCyc, so a group may be only a fragment of its pathway.

103. myo-Inositol:oxygen oxidoreductase (INOSTO), EC 1.13.99.1
   myo-inositol + dioxygen <-> D-glucopyranuronate + water + hydron  (cytosol)
   Genes: FPIMDBNL_00255
   Rhea 23696

104. ring 1,2-phenylacetyl-CoA epoxidase (NADPH) (PACCOAE)
   hydron + NADPH(4-) + dioxygen + phenylacetyl-CoA(4-) -> water + NADP(3-) + 2-(1,2-epoxy-1,2-dihydrophenyl)acetyl-CoA(4-)  (cytosol)
   Genes: GAP
   Rhea 32171

105. ring 1,2-epoxyphenylacetyl-CoA isomerase (oxepin-CoA forming) (REPHACCOAI)
   2-(1,2-epoxy-1,2-dihydrophenyl)acetyl-CoA(4-) <-> 2-oxepin-2(3H)-ylideneacetyl-CoA(4-)  (cytosol)
   Genes: GAP
   Rhea 31843

106. Methylmalonyl-CoA mutase (MMM)
   succinyl-CoA(5-) -> (S)-methylmalonyl-CoA(5-)  (cytosol)
   Genes: FPIMDBNL_00888

107. acetyl-CoA:acetoacetyl-CoA transferase (ACACCT), EC 2.8.3.8, 2.8.3.9
   acetoacetate + acetyl-CoA(4-) -> acetoacetyl-CoA(4-) + acetate  (cytosol)
   Genes: (FPIMDBNL_01631 and FPIMDBNL_01632) or FPIMDBNL_02721
   Rhea 27806

108. Acetyl-CoA:hexanoate-CoA transferase (HXCT), EC 2.8.3.8
   acetyl-CoA(4-) + hexanoate -> acetate + hexanoyl-CoA(4-)  (cytosol)
   Genes: FPIMDBNL_01631 and FPIMDBNL_01632

109. glucuronate isomerase (D-galacturonate) (GUI2), EC 5.3.1.12
   aldehydo-D-galacturonate <-> D-tagaturonate  (cytosol)
   Genes: FPIMDBNL_00628
   Rhea 27702

110. 2-hydroxy-6-ketonona-2,4-dienedioic acid hydrolase (HKNDDH), EC 3.7.1.14
   water + 2-hydroxy-6-oxonona-2,4-dienedioate -> hydron + 2-oxopent-4-enoate + succinate(2-)  (cytosol)
   Genes: FPIMDBNL_03722

111. 2-oxopent-4-enoate hydratase (OP4ENH), EC 4.2.1.80
   water + 2-oxopent-4-enoate -> (S)-4-hydroxy-2-oxopentanoate  (cytosol)
   Genes: FPIMDBNL_03721

112. 4-hydroxy-2-oxopentanoate aldolase (HOPNTAL), EC 4.1.2, 4.1.2.n4, 4.1.3.39
   (S)-4-hydroxy-2-oxopentanoate -> acetaldehyde + pyruvate  (cytosol)
   Genes: FPIMDBNL_03719
   Rhea 22624

113. 2-hydroxy-6-ketononotrienedioate hydrolase (HKNTDH_1), EC 3.7.1.14
   water + 2-hydroxy-6-oxonona-2,4,7-trienedioate -> fumarate(2-) + hydron + 2-oxopent-4-enoate  (cytosol)
   Genes: FPIMDBNL_03722

114. trehalose-6-phosphate hydrolase (TRE6PH), EC 3.2.1.122, 3.2.1.93
   water + alpha,alpha-trehalose 6-phosphate(2-) -> D-glucopyranose 6-phosphate(2-) + D-glucopyranose  (cytosol)
   Genes: FPIMDBNL_04269
   Rhea 23008

115. Fructoselysine phosphate deglycase (FRULYSDG)
   fructoselysine 6-phosphate(1-) + water <-> D-glucopyranose 6-phosphate(2-) + L-lysinium(1+)  (cytosol)
   Genes: GAP
   Rhea 28382

116. trehalose-phosphatase (TRE6PP), EC 3.1.3.12
   water + alpha,alpha-trehalose 6-phosphate(2-) -> hydrogenphosphate + alpha,alpha-trehalose  (cytosol)
   Genes: FPIMDBNL_02922
   Rhea 23420

117. alpha,alpha-trehalase (TREH), EC 3.2.1.28
   water + alpha,alpha-trehalose -> 2 D-glucopyranose  (cytosol)
   Genes: FPIMDBNL_00213

118. UDPglucose 4-epimerase (UDPG4E), EC 5.1.3.2
   UDP-alpha-D-glucose(2-) <-> UDP-alpha-D-galactose(2-)  (cytosol)
   Genes: FPIMDBNL_03329
   Rhea 22168

119. hexokinase (D-mannose:ATP) (HEX4), EC 2.7.1.1, 2.7.1.7
   ATP(4-) + D-mannopyranose -> ADP(3-) + hydron + alpha-D-mannose 6-phosphate(2-)  (cytosol)

120. phosphomannomutase (PMANM), EC 5.4.2.8
   alpha-D-mannose 1-phosphate(2-) <-> alpha-D-mannose 6-phosphate(2-)  (cytosol)
   Genes: FPIMDBNL_03099

121. mannose 6-phosphate phosphatase (MN6PP)
   water + alpha-D-mannose 6-phosphate(2-) -> D-mannopyranose + hydrogenphosphate  (cytosol)
   Genes: FPIMDBNL_03259 or FPIMDBNL_02753 or FPIMDBNL_00006 or FPIMDBNL_04790

122. L-ribulokinase (L-ribulose) (RBK_L1), EC 2.7.1.16
   ATP(4-) + L-ribulose -> ADP(3-) + hydron + L-ribulose 5-phosphate(2-)  (cytosol)
   Genes: FPIMDBNL_04001
   Rhea 22072

123. 2-dehydro-3-deoxygluconokinase (DDGLK), EC 2.7.1.178, 2.7.1.45
   2-dehydro-3-deoxy-D-gluconate + ATP(4-) -> 2-dehydro-3-deoxy-6-phosphonato-D-gluconate(3-) + ADP(3-) + hydron  (cytosol)
   Genes: FPIMDBNL_00206
   Rhea 14797

124. fructose-1-phosphate kinase (FRUK), EC 2.7.1.56
   ATP(4-) + beta-D-fructofuranose 1-phosphate(2-) -> ADP(3-) + beta-D-fructofuranose 1,6-bisphosphate(4-) + hydron  (cytosol)
   Genes: FPIMDBNL_01685
   Rhea 14213

125. L-fuculokinase (FCLK), EC 2.7.1.51
   ATP(4-) + L-fuculose -> ADP(3-) + L-fuculose 1-phosphate(2-) + hydron  (cytosol)
   Genes: FPIMDBNL_00970
   Rhea 12376

126. N-acetyl-D-mannosamine kinase (AMANK), EC 2.7.1.60
   N-acetyl-D-mannosamine + ATP(4-) -> N-acetyl-D-mannopyranosamine 6-phosphate(2-) + ADP(3-) + hydron  (cytosol)
   Genes: FPIMDBNL_00509

127. N-acetylmannosamine 6-phosphate epimerase (AMANAPEr), EC 5.1.3.9
   N-acetyl-D-mannopyranosamine 6-phosphate(2-) <-> N-acetyl-D-glucosamine 6-phosphate(2-)  (cytosol)
   Genes: FPIMDBNL_00508

128. N-acetylglucosamine-6-phosphate deacetylase (AGDC), EC 3.5.1.25
   N-acetyl-D-glucosamine 6-phosphate(2-) + water -> acetate + alpha-D-glucosamine 6-phosphate(1-)  (cytosol)
   Genes: FPIMDBNL_03422

129. glucosamine-6-phosphate deaminase (G6PDA), EC 3.5.99.6
   alpha-D-glucosamine 6-phosphate(1-) + water -> beta-D-fructofuranose 6-phosphate(2-) + ammonium  (cytosol)
   Genes: FPIMDBNL_03421
   Rhea 12172

130. 2-dehydro-3-deoxygalactonokinase (DDGALK), EC 2.7.1.178, 2.7.1.58
   2-dehydro-3-deoxy-D-galactonate + ATP(4-) -> 6-phosphonato-2-dehydro-3-deoxy-D-galactate(3-) + ADP(3-) + hydron  (cytosol)
   Genes: FPIMDBNL_00009
   Rhea 16525

131. ribose 1-phosphokinase (R1PK)
   ATP(4-) + alpha-D-ribose 1-phosphate(2-) -> ADP(3-) + hydron + alpha-D-ribose 1,5-bisphosphate(4-)  (cytosol)
   Rhea 29775

132. ribose-1,5-bisphosphokinase (R15BPK), EC 2.7.4.23
   ATP(4-) + alpha-D-ribose 1,5-bisphosphate(4-) -> ADP(3-) + 5-O-phosphonato-alpha-D-ribofuranosyl diphosphate(5-)  (cytosol)
   Genes: FPIMDBNL_04499
   Rhea 20109

133. rhamnulokinase (RMK), EC 2.7.1.5
   ATP(4-) + L-rhamnulose -> ADP(3-) + hydron + L-rhamnulose 1-phosphate(2-)  (cytosol)
   Genes: FPIMDBNL_04698
   Rhea 20117

134. L-xylulokinase (XYLK2), EC 2.7.1.53
   ATP(4-) + L-xylulose -> ADP(3-) + hydron + L-xylulose 5-phosphate(2-)  (cytosol)
   Genes: FPIMDBNL_04001 or FPIMDBNL_00146
   Rhea 18869

135. 6-deoxy-6-sulfofructose kinase (6D6SFK)
   ATP(4-) + 6-deoxy-6-sulfo-D-fructofuranose(1-) -> ADP(3-) + hydron + 6-deoxy-6-sulfo-D-fructofuranose 1-phosphate(3-)  (cytosol)
   Genes: FPIMDBNL_00827
   Rhea 40443

136. 6-deoxy-6-sulfofructose-1-phosphate aldolase (6D6SPA)
   6-deoxy-6-sulfo-D-fructofuranose 1-phosphate(3-) -> glycerone phosphate(2-) + 3-sulfolactaldehyde(1-)  (cytosol)
   Genes: FPIMDBNL_04730

137. ?-D-ribose 1-methylphosphonate 5-triphosphate synthase (ARMEPNS)
   ATP(4-) + methylphosphonate(1-) -> adenine + alpha-D-ribose 1-methylphosphonate 5-triphosphate(5-)  (cytosol)
   Genes: FPIMDBNL_04497 and FPIMDBNL_04493 and FPIMDBNL_04494 and FPIMDBNL_04492
   Rhea 34679

138. RPnTP hydrolase (RPNTPH)
   water + alpha-D-ribose 1-methylphosphonate 5-triphosphate(5-) -> hydron + diphosphate(3-) + alpha-D-ribose 1-methylphosphonate 5-phosphate(3-)  (cytosol)
   Genes: FPIMDBNL_04498
   Rhea 34683

139. carbon-phosphorous lyase (CPL)
   alpha-D-ribose 1-methylphosphonate 5-phosphate(3-) -> methane + 5-phosphonato-alpha-D-ribose cyclic-1,2-phosphate(3-)  (cytosol)
   Genes: FPIMDBNL_04495

140. 5-phospho-?-D-ribosyl 1,2-cyclic phosphate phosphodiesterase (PRCPD)
   water + 5-phosphonato-alpha-D-ribose cyclic-1,2-phosphate(3-) -> hydron + alpha-D-ribose 1,5-bisphosphate(4-)  (cytosol)
   Genes: FPIMDBNL_04501
   Rhea 34795

141. Fructoselysine Kinase (FRULYSK)
   ATP(4-) + fructosyllysine(1+) -> ADP(3-) + fructoselysine 6-phosphate(1-) + hydron  (cytosol)
   Genes: GAP
   Rhea 28378

142. Allose kinase (ALLK), EC 2.7.1.55
   aldehydo-D-allose + ATP(4-) -> ADP(3-) + D-allose 6-phosphate(2-) + hydron  (cytosol)
   Genes: GAP
   Rhea 14805

143. Allose 6-phosphate isomerase (ALLPI), EC 5.3.1.6
   D-allose 6-phosphate(2-) <-> D-psicose 6-phosphate(2-)  (cytosol)
   Genes: GAP
   Rhea 28430

144. arabinose-5-phosphate isomerase (A5PISO), EC 5.3.1.13
   D-ribulose 5-phosphate(2-) <-> aldehydo-D-arabinose 5-phosphate(2-)  (cytosol)
   Genes: FPIMDBNL_00528 or FPIMDBNL_01080 or FPIMDBNL_00776
   Rhea 23104

145. L-rhamnose isomerase (RMI), EC 5.3.1.14
   L-rhamnopyranose <-> L-rhamnulose  (cytosol)
   Genes: FPIMDBNL_04699
   Rhea 23160

146. L(+)-tartrate dehydratase (TARTD), EC 4.2.1.32
   L-tartrate(2-) -> water + oxaloacetate(2-)  (cytosol)
   Genes: FPIMDBNL_00657 and FPIMDBNL_00658
   Rhea 15413

147. D-mannonate hydrolyase (MNNH), EC 4.2.1.8
   D-mannonate -> 2-dehydro-3-deoxy-D-gluconate + water  (cytosol)
   Genes: FPIMDBNL_04153
   Rhea 20097

148. altronate hydrolase (ALTRH), EC 4.2.1.7
   D-altronate -> 2-dehydro-3-deoxy-D-gluconate + water  (cytosol)
   Genes: FPIMDBNL_00629
   Rhea 15957

149. b-galactosidase (LACZ), EC 3.2.1.108, 3.2.1.23
   water + lactose -> alpha-D-galactose + D-glucopyranose  (cytosol)
   Genes: FPIMDBNL_03727

150. xylose isomerase (XYLI1), EC 5.3.1.5
   D-xylopyranose <-> D-xylulose  (cytosol)
   Genes: FPIMDBNL_00161

151. Phosphoglycolate phosphatase (PGLYCP), EC 3.1.3.18
   2-phosphonatoglycolate(3-) + water -> glycolate + hydrogenphosphate  (cytosol)
   Genes: FPIMDBNL_00366
   Rhea 14369

152. Glycolate oxidase (GLYCTO2)
   glycolate + ubiquinone-8 -> glyoxylate + ubiquinol-8  (cytosol)
   Genes: FPIMDBNL_00743 and FPIMDBNL_00744 and FPIMDBNL_00745

153. Glycolate oxidase (GLYCTO3)
   glycolate + menaquinone-8 -> glyoxylate + menaquinol-8  (cytosol)
   Genes: FPIMDBNL_00743 and FPIMDBNL_00744 and FPIMDBNL_00745

154. Glycolate oxidase (GLYCTO4)
   2-demethylmenaquinone-8 + glycolate -> 2-demethylmenaquinol-8 + glyoxylate  (cytosol)
   Genes: FPIMDBNL_00743 and FPIMDBNL_00744 and FPIMDBNL_00745

155. adenosine hydrolase (ADNUC), EC 3.2.2.1, 3.2.2.7, 3.2.2.8
   adenosine + water -> adenine + D-ribofuranose  (cytosol)
   Genes: FPIMDBNL_04037
   Rhea 18669

156. L-arabinose isomerase (ARAI), EC 5.3.1.4, 5.3.1.5
   aldehydo-L-arabinose <-> L-ribulose  (cytosol)
   Genes: FPIMDBNL_04002

157. L-fucose isomerase (FCI), EC 5.3.1.3
   alpha-L-fucose <-> L-fuculose  (cytosol)
   Genes: FPIMDBNL_00971

158. 2-O-alpha-mannosyl-6-phosphate-D-glycerate hydrolase (MANPGH), EC 3.2.1.170
   water + 2-O-(6-phospho-alpha-D-mannosyl)-D-glycerate -> D-glycerate + alpha-D-mannose 6-phosphate(2-)  (cytosol)
   Genes: FPIMDBNL_03370
   Rhea 27866

159. N-acetylmuramate 6-phosphate hydrolase (ACM6PH), EC 4.2.1.126
   N-acetyl-beta-muramate 6-phosphate + water -> N-acetyl-D-glucosamine 6-phosphate(2-) + (R)-lactate  (cytosol)
   Genes: FPIMDBNL_01369

160. Cytidine hydrolase (CYTDH), EC 3.2.2.3, 3.2.2.8
   cytidine + water -> cytosine + D-ribofuranose  (cytosol)
   Genes: FPIMDBNL_01691 or FPIMDBNL_03443 or FPIMDBNL_04037
   Rhea 27958

161. Taurine dioxygenase (TAUDO), EC 1.14.11.17
   2-oxoglutarate(2-) + dioxygen + taurine -> ammonioacetaldehyde + carbon dioxide + hydron + sulfite + succinate(2-)  (cytosol)
   Genes: FPIMDBNL_03707

162. phosphopentomutase 2 (deoxyribose) (PPM2), EC 5.4.2.7
   2-deoxy-alpha-D-ribose 1-phosphate(2-) <-> 2-deoxy-D-ribofuranose 5-phosphate(2-)  (cytosol)
   Genes: FPIMDBNL_04093
   Rhea 27658

163. deoxyribose-phosphate aldolase (DRPA), EC 4.1.2.4
   2-deoxy-D-ribofuranose 5-phosphate(2-) -> acetaldehyde + glyceraldehyde 3-phosphate(2-)  (cytosol)
   Genes: FPIMDBNL_04095

164. N-Acetylneuraminate lyase (ACNML), EC 4.1.3.3
   N-acetyl-beta-neuraminate -> N-acetyl-D-mannosamine + pyruvate  (cytosol)
   Genes: FPIMDBNL_00506

165. glucarate dehydratase (GLCRD), EC 4.2.1.40
   D-glucarate(2-) -> 5-dehydro-4-deoxy-D-glucarate(2-) + water  (cytosol)
   Genes: FPIMDBNL_00989 or FPIMDBNL_00990
   Rhea 14573

166. 5-dehydro-4-deoxyglucarate aldolase (GLCRAL), EC 4.1.2.20
   5-dehydro-4-deoxy-D-glucarate(2-) -> 2-hydroxy-3-oxopropanoate + pyruvate  (cytosol)
   Genes: FPIMDBNL_00597
   Rhea 27726

167. hydroxypyruvate isomerase (HPYRI), EC 5.3.1.22
   3-hydroxypyruvate <-> 2-hydroxy-3-oxopropanoate  (cytosol)
   Genes: FPIMDBNL_03563
   Rhea 11952

168. Arbutin 6-phosphate glucohydrolase (AB6PGH), EC 3.2.1.86
   arbutin 6-phosphate(2-) + water -> D-glucopyranose 6-phosphate(2-) + hydroquinone  (cytosol)
   Genes: FPIMDBNL_00903 or FPIMDBNL_01072

169. Phytase (periplasm) (PHYTSpp)
   6 water + myo-inositol hexakisphosphate(12-) -> myo-inositol + 6 hydrogenphosphate  (periplasm)
   Genes: FPIMDBNL_01886

170. alpha,alpha-trehalase (periplasm) (TREHpp), EC 3.2.1.28
   water + alpha,alpha-trehalose -> 2 D-glucopyranose  (periplasm)
   Genes: FPIMDBNL_02142

171. Lyxose isomerase (LYXI), EC 5.3.1.-
   L-lyxopyranose -> L-xylulose  (cytosol)
   Genes: FPIMDBNL_04699
   Rhea 28058

172. aldose-1-epimerase (GALM2pp), EC 5.1.3.3
   beta-D-galactose -> alpha-D-galactose  (periplasm)
   Genes: FPIMDBNL_03332
   Rhea 28675

173. UDPgalactose pyrophosphohydrolase (UDPGALPpp), EC 3.6.1.45
   water + UDP-alpha-D-galactose(2-) -> alpha-D-galactose 1-phosphate(2-) + 2 hydron + uridine 5'-monophosphate(2-)  (periplasm)
   Genes: FPIMDBNL_03596

174. D-galactose 1-phosphatase (GAL1PPpp), EC 3.1.3.94
   alpha-D-galactose 1-phosphate(2-) + water -> alpha-D-galactose + hydrogenphosphate  (periplasm)
   Genes: FPIMDBNL_01901

175. UDP-N-acetyl-D-glucosamine pyrophosphohydrolase (periplasm) (UACGAMPpp), EC 3.6.1.45
   water + UDP-N-acetyl-alpha-D-glucosamine(2-) -> N-acetyl-alpha-D-glucosamine 1-phosphate(2-) + 2 hydron + uridine 5'-monophosphate(2-)  (periplasm)
   Genes: FPIMDBNL_03596
   Rhea 29547

176. N-acetyl-D-glucosamine 1-phosphatase (periplasm) (ACGAM1PPpp), EC 3.1.3.10
   N-acetyl-alpha-D-glucosamine 1-phosphate(2-) + water -> N-acetyl-D-glucosamine + hydrogenphosphate  (periplasm)

177. UDP-N-acetyl-D-galactosamine pyrophosphohydrolase (periplasm) (UACGALPpp), EC 3.6.1.45
   water + UDP-N-acetyl-alpha-D-galactosamine(2-) -> N-acetyl-alpha-D-galactosamine 1-phosphate(2-) + 2 hydron + uridine 5'-monophosphate(2-)  (periplasm)
   Genes: FPIMDBNL_03596
   Rhea 29851

178. N-acetyl-D-galactosamine 1-phosphatase (periplasm) (ACGAL1PPpp), EC 3.1.3.10
   N-acetyl-alpha-D-galactosamine 1-phosphate(2-) + water -> N-acetyl-alpha-D-galactosamine + hydrogenphosphate  (periplasm)

179. UDP-D-glucuronate pyrophosphohydrolase (periplasm) (UGLCURPpp)
   water + UDP-alpha-D-glucuronate(3-) -> 1-phosphonato-alpha-D-glucuronate(3-) + 2 hydron + uridine 5'-monophosphate(2-)  (periplasm)
   Genes: FPIMDBNL_03596
   Rhea 29559

180. Glucuronate 1-phosphate phosphatase (periplasm) (GUR1PPpp)
   1-phosphonato-alpha-D-glucuronate(3-) + water -> D-glucopyranuronate + hydrogenphosphate  (periplasm)

181. b-galactosidase (LACZpp), EC 3.2.1.108, 3.2.1.23
   water + lactose -> alpha-D-galactose + D-glucopyranose  (periplasm)
   Genes: FPIMDBNL_01720

182. L-fucose isomerase (ARABDI), EC 5.3.1.3
   D-arabinopyranose <-> D-ribulose  (cytosol)
   Genes: FPIMDBNL_00971
   Rhea 13849

183. ribose 5-phosphate phosphatase (R5PPpp)
   water + D-ribofuranose 5-phosphate(2-) -> hydrogenphosphate + D-ribofuranose  (periplasm)
   Genes: FPIMDBNL_04534 or FPIMDBNL_03695
   Rhea 29471

184. Uridine hydrolase (URIH), EC 3.2.2.3
   water + uridine -> D-ribofuranose + uracil  (cytosol)
   Genes: FPIMDBNL_01691 or FPIMDBNL_03443 or FPIMDBNL_04037
   Rhea 15577

185. galactarate dehydratase (GALCTD), EC 4.2.1.42
   galactarate(2-) -> 5-dehydro-4-deoxy-D-glucarate(2-) + water  (cytosol)
   Genes: FPIMDBNL_00595
   Rhea 16005

186. glycerol 2-phosphate phosphatase (periplasmic) (G2PPpp), EC 3.1.3.19
   glycerol 2-phosphate(2-) + water -> glycerol + hydrogenphosphate  (periplasm)
   Genes: FPIMDBNL_04534 or FPIMDBNL_03695
   Rhea 13105

187. UDPglucose pyrophosphohydrolase (UDPGPpp), EC 3.6.1.45, 3.6.1.8, 3.6.1.9
   water + UDP-alpha-D-glucose(2-) -> D-glucopyranose 1-phosphate(2-) + 2 hydron + uridine 5'-monophosphate(2-)  (periplasm)
   Genes: FPIMDBNL_03596

188. galactonate dehydratase (GALCTND), EC 4.2.1.140, 4.2.1.6
   D-galactonate -> 2-dehydro-3-deoxy-D-galactonate + water  (cytosol)
   Genes: FPIMDBNL_00011
   Rhea 18649

189. 2-deoxyglucose-6-phosphatase (2DOXG6PP), EC 3.1.3.68
   2-deoxy-D-glucopyranose 6-phosphate(2-) + water -> 2-deoxy-D-glucopyranose + hydrogenphosphate  (cytosol)
   Genes: FPIMDBNL_04790 or FPIMDBNL_02753 or FPIMDBNL_01560
   Rhea 22236

190. 6-phospho-beta-glucosidase (BGLA1)
   6-phosphonato-beta-D-glucosyl-(1->4)-D-glucose(2-) + water -> D-glucopyranose 6-phosphate(2-) + D-glucopyranose  (cytosol)
   Genes: FPIMDBNL_02760 or FPIMDBNL_01072
   Rhea 10772

191. D(-)-tartrate dehydratase (DTARTD), EC 4.2.1.81
   D-tartrate(2-) -> water + oxaloacetate(2-)  (cytosol)
   Genes: FPIMDBNL_04471
   Rhea 18289

192. cyclic bis(3->5')diguanylate phosphodiesterase (CDGUNPD)
   c-di-GMP(2-) + water -> pGpG(3-) + hydron  (cytosol)
   Genes: FPIMDBNL_01300 or FPIMDBNL_02438 or FPIMDBNL_00207 or FPIMDBNL_02237 or FPIMDBNL_03760
   Rhea 24902

193. D-xylonate dehydratase (DXYLTD)
   D-xylonate <-> 2-dehydro-3-deoxy-D-arabinonate + water  (cytosol)
   Genes: FPIMDBNL_04180
   Rhea 19157

194. Phosphogluconate phosphatase (GNP)
   6-phosphonatooxy-D-gluconate + water -> D-gluconate + hydrogenphosphate  (cytosol)
   Genes: FPIMDBNL_04893 or FPIMDBNL_01099

195. glycerol-2-phosphate phosphatase (G2PP), EC 3.1.3.19
   glycerol 2-phosphate(2-) + water -> glycerol + hydrogenphosphate  (cytosol)
   Genes: FPIMDBNL_01264
   Rhea 13105

196. 2-hydroxyethyldisulfide reductase (2HESR)
   2,2'-dithiodiethanol + 2 glutathionate(1-) -> glutathione disulfide(2-) + 2 mercaptoethanol  (cytosol)
   Genes: FPIMDBNL_00725 or FPIMDBNL_01551

197. chito-oligosaccharide mono-deacetylase (DC6PDA)
   diacetylchitobiose-6'-phosphate(2-) + water -> acetate + N'-monoacetylchitobiose-6'-phosphate(1-)  (cytosol)
   Genes: FPIMDBNL_02759
   Rhea 35083

198. monoacetylchitobiose-6-phosphate hydrolase (MC6PH)
   water + N'-monoacetylchitobiose-6'-phosphate(1-) -> N-acetyl-D-glucosamine 6-phosphate(2-) + 2-ammonio-2-deoxy-D-glucopyranose  (cytosol)
   Genes: FPIMDBNL_02760
   Rhea 35087

199. erythrose-4-phosphate phosphatase (E4PP)
   D-erythrose 4-phosphate(2-) + water -> D-erythrose + hydrogenphosphate  (cytosol)
   Genes: FPIMDBNL_03259 or FPIMDBNL_01560 or FPIMDBNL_01099 or FPIMDBNL_04790 or FPIMDBNL_02753
   Rhea 66376

200. Ribulose-5-Phosphate Phosphatase (RU5PP)
   water + D-ribulose 5-phosphate(2-) -> hydrogenphosphate + D-ribulose  (cytosol)
   Genes: FPIMDBNL_01560

201. 3-phosphohydroxypyruvate phosphatase (HPYRP)
   3-phosphonatooxypyruvate(3-) + water -> 3-hydroxypyruvate + hydrogenphosphate  (cytosol)
   Genes: FPIMDBNL_02837
   Rhea 35543

202. L-rhamnonate dehydratase (RHMND)
   L-rhamnonate <-> water + 2-dehydro-3-deoxy-L-rhamnonate  (cytosol)
   Genes: FPIMDBNL_01605
   Rhea 23080

203. sulfoquinovosidase (SQGH)
   water + 3-(alpha-D-6-sulfoquinovosyl)-sn-glycerol(1-) -> glycerol + 6-sulfo-alpha-D-quinovose(1-)  (cytosol)
   Genes: FPIMDBNL_04734
   Rhea 70727

204. sulfoquinovose isomerase (SQVOSI)
   6-sulfo-alpha-D-quinovose(1-) -> 6-deoxy-6-sulfo-D-fructofuranose(1-)  (cytosol)
   Genes: FPIMDBNL_04731

205. D-fructose 1-phosphate phosphatase (F1PP)
   beta-D-fructofuranose 1-phosphate(2-) + water -> beta-D-fructofuranose + hydrogenphosphate  (cytosol)
   Genes: FPIMDBNL_01099 or FPIMDBNL_01560 or FPIMDBNL_03259 or FPIMDBNL_00006

206. fructoselysine 3-epimerase (FRULYSE)
   psicosyllysine(1+) <-> fructosyllysine(1+)  (cytosol)
   Genes: GAP
   Rhea 28390

207. phenylhydantoinase (PHDA)
   D-5-phenylhydantoin + water -> N-carbamoyl-D-phenylglycine  (cytosol)
   Genes: GAP
   Rhea 51664

208. hydroxyphenylacetyl-CoA thioesterase (HPACOAT)
   3,4-dihydroxyphenylacetyl-CoA(4-) + water -> (3,4-dihydroxyphenyl)acetate + coenzyme A(4-) + hydron  (cytosol)
   Genes: GAP
   Rhea 70419